AGORA2 Escherichia coli 3 2608: Starch and sucrose metabolism
Organism: Escherichia coli 3 2608
27 reactions and 34 genes.

reaction | equation | compartment | EC | gene rule | PMID
1,4-beta-D-Glucan glucohydrolase | cellobiose + H2O => 2 D-glucose | cytosol | 3.2.1.21 | WP_000871519.1 | -
beta-glucosidase (methyl-alpha-D-glucoside) | H2O + alpha-Methyl-D-glucoside <=> D-glucose + methanol | cytosol | 3.2.1.21 | WP_000871519.1 | -
beta-glucosidase | H2O + beta-Methylglucoside <=> D-glucose + methanol | cytosol | 3.2.1.21 | WP_000871519.1 | -
Maltose phosphorylase | Maltose + phosphate <=> beta D-Glucose 1-phosphate + D-glucose | cytosol | 2.4.1.8 | EC32608_RS22130 and EC32608_RS22130 | -
alpha,alpha-Trehalose:orthophosphate beta-D-glucosyltransferase | phosphate + Trehalose <=> beta D-Glucose 1-phosphate + D-glucose | cytosol | 2.4.1.64 | EC32608_RS22130 and EC32608_RS22130 | -
Sucrose:sucrose 1F-beta-D-fructosyltransferase | 2 Sucrose <=> 1F-beta-D-Fructosylsucrose + D-glucose | cytosol | - | WP_001299049.1 or EC32608_RS25040 | -
beta-glucoside kinase, cellobiose kinase | ATP + cellobiose => 6-Phospho-beta-D-glucosyl-(1,4)-D-glucose + ADP + H+ | cytosol | - | EC32608_RS24415 or WP_001116548.1 | -
glycogen synthase (ADPGlc) | ADP alpha-D-glucoside(2-) => ADP + Glycogen + H+ | cytosol | 2.4.1.21 | EC32608_RS10755 | -
glycogen phosphorylase | Glycogen + phosphate => D-Glucose 1-phosphate | cytosol | - | (WP_000081909.1 or EC32608_RS10825) or (WP_000993449.1 or EC32608_RS10760) | -
3 phospho D glyceroyl phosphate alpha D glucose 1 phosphate 6 phosphotransferase | 3-Phospho-D-glyceroyl phosphate + D-Glucose 1-phosphate => 3-Phospho-D-glycerate + Alpha-D-Glucose 1,6-bisphosphate | cytosol | - | EC32608_RS08230 | -
D Glucose 1 phosphate D glucose 1 phosphate 6 phosphotransferase irreversible | 2 D-Glucose 1-phosphate + H+ => Alpha-D-Glucose 1,6-bisphosphate + D-glucose | cytosol | - | WP_001296796.1 | -
Maltodextrin phosphorylase (maltopentaose) | maltopentaose + phosphate <=> D-Glucose 1-phosphate + Maltotetraose | cytosol | 2.4.1.1 | WP_000081909.1 or EC32608_RS10825 | -
Maltodextrin phosphorylase (maltohexaose) | Maltohexaose + phosphate <=> D-Glucose 1-phosphate + maltopentaose | cytosol | 2.4.1.1 | WP_000081909.1 or EC32608_RS10825 | -
Maltodextrin phosphorylase (maltoheptaose) | maltoheptaose + phosphate <=> D-Glucose 1-phosphate + Maltohexaose | cytosol | 2.4.1.1 | EC32608_RS10825 or WP_000081909.1 | -
Amylomaltase (maltohexaose) | Maltose + Maltohexaose => D-glucose + maltoheptaose | cytosol | 2.4.1.25 | EC32608_RS10830 | -
Amylomaltase (maltopentaose) | Maltose + maltopentaose => D-glucose + Maltohexaose | cytosol | 2.4.1.25 | EC32608_RS10830 | -
Amylomaltase (maltotetraose) | Maltose + Maltotetraose => D-glucose + maltopentaose | cytosol | 2.4.1.25 | EC32608_RS10830 | -
maltose-6-phosphate hydrolase | H2O + Maltose 6-phosphate => D-Glucose 6-phosphate + D-glucose | cytosol | 3.2.1.122 | - | -
alpha,alpha-trehalose-phosphate synthase (UDP-forming) | D-Glucose 6-phosphate + UDPglucose => H+ + alpha,alpha-Trehalose 6-phosphate + UDP | cytosol | 2.4.1.15 | EC32608_RS19325 | -
trehalose-6-phosphate hydrolase | H2O + alpha,alpha-Trehalose 6-phosphate => D-Glucose 6-phosphate + D-glucose | cytosol | 3.2.1.93 | EC32608_RS06225 | -
trehalose-phosphatase | H2O + alpha,alpha-Trehalose 6-phosphate => phosphate + Trehalose | cytosol | 3.1.3.12 | EC32608_RS19320 or WP_001295645.1 | -
maltose trehalose isomerase | Trehalose <=> Maltose | cytosol | 5.4.99.16 | EC32608_RS13755 or WP_000064227.1 | -
Amylomaltase (maltotriose) | Maltose + maltotriose => D-glucose + Maltotetraose | cytosol | 2.4.1.25 | EC32608_RS10830 | -
Alpha-Glucosidase | H2O + Maltose => 2 D-glucose | cytosol | 3.2.1.20 | (WP_000695479.1 or WP_000380838.1) or EC32608_RS03620 or (WP_000648995.1 or EC32608_RS01925) | -
maltose O-acetyltransferase | Acetyl-CoA + Maltose <=> Acetyl-maltose + CoA | cytosol | 2.3.1.79 | EC32608_RS03325 or WP_000102564.1 | -
Alpha, Alpha-Trehalase | H2O + Trehalose => 2 D-glucose | cytosol | 3.2.1.28 | (EC32608_RS22950 or WP_000934218.1 or WP_000841709.1) or EC32608_RS10280 or (WP_000945924.1 or EC32608_RS20670) | -
UDPglucose Pyrophosphohydrolase | H2O + UDPglucose => D-Glucose 1-phosphate + 2 H+ + UMP | cytosol | 3.6.1.45, 3.6.1.8, 3.6.1.9 | EC32608_RS03225 | -

Genes: EC32608_RS10830, WP_000871519.1, EC32608_RS24415, WP_001116548.1, EC32608_RS08230, WP_001296796.1, WP_000081909.1, EC32608_RS10825, WP_000993449.1, EC32608_RS10760, EC32608_RS10755, WP_000695479.1, WP_000380838.1, EC32608_RS03620, WP_000648995.1, EC32608_RS01925, EC32608_RS03325, WP_000102564.1, EC32608_RS22130, EC32608_RS13755, WP_000064227.1, WP_001299049.1, EC32608_RS25040, EC32608_RS06225, EC32608_RS19320, WP_001295645.1, EC32608_RS19325, EC32608_RS22950, WP_000934218.1, WP_000841709.1, EC32608_RS10280, WP_000945924.1, EC32608_RS20670, EC32608_RS03225